One subsystem of KBase model GCF_001402875.1, a genome-scale metabolic model of Blastochloris viridis: 9 reactions and 6 genes.
The model file names no subsystems; reactions are grouped by the subsystem or pathway that their identifiers have in BiGG, VMH, KEGG or MetaCyc, so a group may be only a fragment of its pathway.

reaction | equation | compartment | EC | gene rule | PMID
rxn03012 | L-2-Amino-6-oxopimelate → H2O + H+ + tetrahydrodipicolinate | cytosol | 3.5.99.- | - | -
Succinyl-CoA:2,3,4,5-tetrahydropyridine-2,6-dicarboxylate N-succinyltransferase | CoA + N-Succinyl-L-2-amino-6-oxopimelate → H2O + Succinyl-CoA + tetrahydrodipicolinate | cytosol | 2.3.1.117 | BVIR_RS02635 | -
acetyl-CoA:2-oxoglutarate C-acetyltransferase (thioester-hydrolysing, carboxymethyl forming) | H2O + Acetyl-CoA + 2-Oxoglutarate → CoA + H+ + Homocitrate | cytosol | 2.3.3.14, 4.1.3.21 | BVIR_RS11080 | -
N-Succinyl-LL-2,6-diaminoheptanedioate amidohydrolase | H2O + N-Succinyl-L-2,6-diaminopimelate ⇌ Succinate + LL-2,6-Diaminopimelate | cytosol | 3.5.1.18 | BVIR_RS02630 | -
LL-2,6-Diaminoheptanedioate 2-epimerase | LL-2,6-Diaminopimelate ⇌ meso-2,6-Diaminopimelate | cytosol | 5.1.1.7 | BVIR_RS00145 | -
UDP-N-acetylmuramoyl-L-alanyl-D-glutamate:(L)-meso-2,6-diaminoheptanedioate gamma-ligase (ADP-forming) | ATP + meso-2,6-Diaminopimelate + UDP-N-acetylmuramoyl-L-alanyl-D-glutamate → ADP + Phosphate + H+ + UDP-N-acetylmuramoyl-L-alanyl-D-gamma-glutamyl-meso-2-6-diaminopimelate | cytosol | 6.3.2.13 | BVIR_RS01960 | -
UDP-N-acetylmuramoyl-L-alanyl-D-glutamyl-meso-2,6-diaminoheptanedioate:D-alanyl-D-alanine ligase(ADP-forming) | ATP + Ala-Ala + UDP-N-acetylmuramoyl-L-alanyl-D-gamma-glutamyl-meso-2-6-diaminopimelate → ADP + Phosphate + H+ + UDP-N-acetylmuramoyl-L-alanyl-D-glutamyl-6-carboxy-L-lysyl-D-alanyl- D-alanine | cytosol | 6.3.2.10, 6.3.2.15 | - | -
meso-2,6-diaminoheptanedioate carboxy-lyase (L-lysine-forming) | H+ + meso-2,6-Diaminopimelate → CO2 + L-Lysine | cytosol | 4.1.1.20 | BVIR_RS00845 | -
2,3,4,5-Tetrahydrodipicolinate:NADP+ oxidoreductase | NADPH + H+ + Dihydrodipicolinate → NADP + tetrahydrodipicolinate | cytosol | 1.3.1.26 | - | -

Subsystem: Lysine biosynthesis